Result_Arabidopsis_CoreModel (ankueken/SCC): export
Organism: Arabidopsis thaliana
89 reactions.

1. Export O2 (Ex_O2)
   O2, oxygen =>  (cytosol)
   Genes: unknown gene

2. Export Ala (Ex_Ala_c)
   Alanine =>  (cytosol)
   Genes: unknown gene

3. Export Ala (Ex_Ala_h)
   Alanine =>  (chloroplast)
   Genes: unknown gene

4. Export Ala (Ex_Ala_m)
   Alanine =>  (mitochondrion)
   Genes: unknown gene

5. Export Ala (Ex_Ala_p)
   Alanine =>  (compartment p)
   Genes: unknown gene

6. Export Arg (Ex_Arg_c)
   Arginine =>  (cytosol)
   Genes: unknown gene

7. Export Arg (Ex_Arg_h)
   Arginine =>  (chloroplast)
   Genes: unknown gene

8. Export Arg (Ex_Arg_m)
   Arginine =>  (mitochondrion)
   Genes: unknown gene

9. Export Arg (Ex_Arg_p)
   Arginine =>  (compartment p)
   Genes: unknown gene

10. Export Asn (Ex_Asn_c)
   Asparagine =>  (cytosol)
   Genes: unknown gene

11. Export Asn (Ex_Asn_h)
   Asparagine =>  (chloroplast)
   Genes: unknown gene

12. Export Asn (Ex_Asn_m)
   Asparagine =>  (mitochondrion)
   Genes: unknown gene

13. Export Asn (Ex_Asn_p)
   Asparagine =>  (compartment p)
   Genes: unknown gene

14. Export Asp (Ex_Asp_c)
   Aspartate =>  (cytosol)
   Genes: unknown gene

15. Export Asp (Ex_Asp_h)
   Aspartate =>  (chloroplast)
   Genes: unknown gene

16. Export Asp (Ex_Asp_m)
   Aspartate =>  (mitochondrion)
   Genes: unknown gene

17. Export Asp (Ex_Asp_p)
   Aspartate =>  (compartment p)
   Genes: unknown gene

18. Export Cys (Ex_Cys_c)
   Cysteine =>  (cytosol)
   Genes: unknown gene

19. Export Cys (Ex_Cys_h)
   Cysteine =>  (chloroplast)
   Genes: unknown gene

20. Export Cys (Ex_Cys_m)
   Cysteine =>  (mitochondrion)
   Genes: unknown gene

21. Export Cys (Ex_Cys_p)
   Cysteine =>  (compartment p)
   Genes: unknown gene

22. Export Gln (Ex_Gln_c)
   Glutamine =>  (cytosol)
   Genes: unknown gene

23. Export Gln (Ex_Gln_h)
   Glutamine =>  (chloroplast)
   Genes: unknown gene

24. Export Gln (Ex_Gln_m)
   Glutamine =>  (mitochondrion)
   Genes: unknown gene

25. Export Gln (Ex_Gln_p)
   Glutamine =>  (compartment p)
   Genes: unknown gene

26. Export Glu (Ex_Glu_c)
   Glutamate =>  (cytosol)
   Genes: unknown gene

27. Export Glu (Ex_Glu_h)
   Glutamate =>  (chloroplast)
   Genes: unknown gene

28. Export Glu (Ex_Glu_m)
   Glutamate =>  (mitochondrion)
   Genes: unknown gene

29. Export Glu (Ex_Glu_p)
   Glutamate =>  (compartment p)
   Genes: unknown gene

30. Export Gly (Ex_Gly_c)
   Glycine =>  (cytosol)
   Genes: unknown gene

31. Export Gly (Ex_Gly_h)
   Glycine =>  (chloroplast)
   Genes: unknown gene

32. Export Gly (Ex_Gly_m)
   Glycine =>  (mitochondrion)
   Genes: unknown gene

33. Export Gly (Ex_Gly_p)
   Glycine =>  (compartment p)
   Genes: unknown gene

34. Export His (Ex_His_c)
   Histidine =>  (cytosol)
   Genes: unknown gene

35. Export His (Ex_His_h)
   Histidine =>  (chloroplast)
   Genes: unknown gene

36. Export His (Ex_His_m)
   Histidine =>  (mitochondrion)
   Genes: unknown gene

37. Export His (Ex_His_p)
   Histidine =>  (compartment p)
   Genes: unknown gene

38. Export Ile (Ex_Ile_c)
   Isoleucine =>  (cytosol)
   Genes: unknown gene

39. Export Ile (Ex_Ile_h)
   Isoleucine =>  (chloroplast)
   Genes: unknown gene

40. Export Ile (Ex_Ile_m)
   Isoleucine =>  (mitochondrion)
   Genes: unknown gene

41. Export Ile (Ex_Ile_p)
   Isoleucine =>  (compartment p)
   Genes: unknown gene

42. Export Leu (Ex_Leu_c)
   Leucine =>  (cytosol)
   Genes: unknown gene

43. Export Leu (Ex_Leu_h)
   Leucine =>  (chloroplast)
   Genes: unknown gene

44. Export Leu (Ex_Leu_m)
   Leucine =>  (mitochondrion)
   Genes: unknown gene

45. Export Leu (Ex_Leu_p)
   Leucine =>  (compartment p)
   Genes: unknown gene

46. Export lys (Ex_Lys_c)
   Lysine =>  (cytosol)
   Genes: unknown gene

47. Export lys (Ex_Lys_h)
   Lysine =>  (chloroplast)
   Genes: unknown gene

48. Export lys (Ex_Lys_m)
   Lysine =>  (mitochondrion)
   Genes: unknown gene

49. Export lys (Ex_Lys_p)
   Lysine =>  (compartment p)
   Genes: unknown gene

50. Export Met (Ex_Met_c)
   Methionine =>  (cytosol)
   Genes: unknown gene

51. Export Met (Ex_Met_h)
   Methionine =>  (chloroplast)
   Genes: unknown gene

52. Export Met (Ex_Met_m)
   Methionine =>  (mitochondrion)
   Genes: unknown gene

53. Export Met (Ex_Met_p)
   Methionine =>  (compartment p)
   Genes: unknown gene

54. Export Phe (Ex_Phe_c)
   Phenylalanine =>  (cytosol)
   Genes: unknown gene

55. Export Phe (Ex_Phe_h)
   Phenylalanine =>  (chloroplast)
   Genes: unknown gene

56. Export Phe (Ex_Phe_m)
   Phenylalanine =>  (mitochondrion)
   Genes: unknown gene

57. Export Phe (Ex_Phe_p)
   Phenylalanine =>  (compartment p)
   Genes: unknown gene

58. Export Pro (Ex_Pro_c)
   Proline =>  (cytosol)
   Genes: unknown gene

59. Export Pro (Ex_Pro_h)
   Proline =>  (chloroplast)
   Genes: unknown gene

60. Export Pro (Ex_Pro_m)
   Proline =>  (mitochondrion)
   Genes: unknown gene

61. Export Pro (Ex_Pro_p)
   Proline =>  (compartment p)
   Genes: unknown gene

62. Export Ser (Ex_Ser_c)
   Serine =>  (cytosol)
   Genes: unknown gene

63. Export Ser (Ex_Ser_h)
   Serine =>  (chloroplast)
   Genes: unknown gene

64. Export Ser (Ex_Ser_m)
   Serine =>  (mitochondrion)
   Genes: unknown gene

65. Export Ser (Ex_Ser_p)
   Serine =>  (compartment p)
   Genes: unknown gene

66. Export Thr (Ex_Thr_c)
   Threonine =>  (cytosol)
   Genes: unknown gene

67. Export Thr (Ex_Thr_h)
   Threonine =>  (chloroplast)
   Genes: unknown gene

68. Export Thr (Ex_Thr_m)
   Threonine =>  (mitochondrion)
   Genes: unknown gene

69. Export Thr (Ex_Thr_p)
   Threonine =>  (compartment p)
   Genes: unknown gene

70. Export Trp (Ex_Trp_c)
   Tryptophan =>  (cytosol)
   Genes: unknown gene

71. Export Trp (Ex_Trp_h)
   Tryptophan =>  (chloroplast)
   Genes: unknown gene

72. Export Trp (Ex_Trp_m)
   Tryptophan =>  (mitochondrion)
   Genes: unknown gene

73. Export Trp (Ex_Trp_p)
   Tryptophan =>  (compartment p)
   Genes: unknown gene

74. Export Tyr (Ex_Tyr_c)
   Tyrosine =>  (cytosol)
   Genes: unknown gene

75. Export Tyr (Ex_Tyr_h)
   Tyrosine =>  (chloroplast)
   Genes: unknown gene

76. Export Tyr (Ex_Tyr_m)
   Tyrosine =>  (mitochondrion)
   Genes: unknown gene

77. Export Tyr (Ex_Tyr_p)
   Tyrosine =>  (compartment p)
   Genes: unknown gene

78. Export Val (Ex_Val_c)
   Valine =>  (cytosol)
   Genes: unknown gene

79. Export Val (Ex_Val_h)
   Valine =>  (chloroplast)
   Genes: unknown gene

80. Export Val (Ex_Val_m)
   Valine =>  (mitochondrion)
   Genes: unknown gene

81. Export Val (Ex_Val_p)
   Valine =>  (compartment p)
   Genes: unknown gene

82. Export starch (Ex_starch)
   Starch, X+3 glucose units =>  (chloroplast)
   Genes: unknown gene

83. Export glucose (Ex_Glc)
   Glucose =>  (cytosol)
   Genes: unknown gene

84. Export fructose (Ex_Frc)
   Fructose =>  (cytosol)
   Genes: unknown gene

85. Export sucrose (Ex_Suc)
   Sucrose =>  (cytosol)
   Genes: unknown gene

86. Export cell wall precursor (Ex_cellulose)
   Cellulose, 3 repeat units =>  (cytosol)
   Genes: unknown gene

87. Export maltose (Ex_Mas)
   Maltose =>  (cytosol)
   Genes: unknown gene

88. Export fatty acid precursor (Ex_MACP)
   Malonyl-acyl-carrier-protein => H+, proton + Acyl-carrier protein  (chloroplast)
   Genes: unknown gene

89. Export signaling precursor (Ex_Tre)
   Trehalose =>  (cytosol)
   Genes: unknown gene